# Metabolic pathways - Paenibacillus sonchi (part 3 of 7)
KEGG pathway pson01100
Organism: Paenibacillus sonchi (Prokaryotes > Bacteria > Bacilli > Paenibacillus)
The steps and any description are KEGG's general ones. This genome's genes are matched to them by orthology.

Tetrahydrofolate biosynthesis, GTP => THF (module M00126, partly present):
(9) From the product of step 7: 6-(Hydroxymethyl)-7,8-dihydropterin <=> Dihydropteroate. 6-(Hydroxymethyl)-7,8-dihydropterin + 4-Aminobenzoate <=> Dihydropteroate + H2O (R03066, EC 2.5.1.15). Catalysed by dihydropteroate synthase: folP (JI735_09000).
(10) From the product of step 8: 6-Hydroxymethyl-7,8-dihydropterin diphosphate <=> Dihydropteroate. 6-Hydroxymethyl-7,8-dihydropterin diphosphate + 4-Aminobenzoate <=> Diphosphate + Dihydropteroate (R03067, EC 2.5.1.15). Catalysed by dihydropteroate synthase: folP.
(11) Dihydropteroate <=> Dihydrofolate. ATP + Dihydropteroate + L-Glutamate <=> ADP + Orthophosphate + Dihydrofolate (R02237, EC 6.3.2.12, 6.3.2.17). Catalysed by dihydrofolate synthase / folylpolyglutamate synthase: JI735_01900.
(12) Dihydrofolate <=> Tetrahydrofolate. Tetrahydrofolate + NAD+ <=> Dihydrofolate + NADH + H+ (R00936, EC 1.5.1.3). Catalysed by dihydrofolate reductase (trimethoprim resistance protein): JI735_26100. Alternatively: Tetrahydrofolate + NADP+ <=> Dihydrofolate + NADPH + H+ (R00939, EC 1.5.1.3). Catalysed by dihydrofolate reductase (trimethoprim resistance protein): JI735_26100.

Reductive pentose phosphate cycle (Calvin cycle) (module M00165, partly present):
(1) CO2 + D-Ribulose 1,5-bisphosphate <=> 3-Phospho-D-glycerate. Reaction R00024. No gene is listed for this step.
(2) 3-Phospho-D-glycerate <=> 3-Phospho-D-glyceroyl phosphate. Reaction R01512 (JI735_09555), as in step 7 of module M00001.
(3) 3-Phospho-D-glyceroyl phosphate <=> D-Glyceraldehyde 3-phosphate. Reaction R01061 (gap), as in step 6 of module M00001.
(4) D-Glyceraldehyde 3-phosphate <=> Glycerone phosphate. Reaction R01015 (JI735_09560), as in step 5 of module M00001.
(5) D-Glyceraldehyde 3-phosphate + Glycerone phosphate <=> D-Fructose 1,6-bisphosphate. Reaction R01068 (JI735_20750, fba, JI735_33280), as in step 4 of module M00001.
(6) D-Fructose 1,6-bisphosphate <=> D-Fructose 6-phosphate. D-Fructose 1,6-bisphosphate + H2O <=> D-Fructose 6-phosphate + Orthophosphate (R00762, EC 3.1.3.11). Catalysed by fructose-1,6-bisphosphatase II: glpX (JI735_14635).
(7) D-Fructose 6-phosphate + D-Glyceraldehyde 3-phosphate <=> D-Erythrose 4-phosphate + D-Xylulose 5-phosphate. Reaction R01067 (tkt), as in step 8 of module M00004.
(8) D-Erythrose 4-phosphate + Glycerone phosphate <=> Sedoheptulose 1,7-bisphosphate. Sedoheptulose 1,7-bisphosphate <=> Glycerone phosphate + D-Erythrose 4-phosphate (R01829, EC 4.1.2.13). Catalysed by fructose-bisphosphate aldolase, class I: JI735_20750; fructose-bisphosphate aldolase, class II: fba, JI735_33280.
(9) From the product of step 7: D-Erythrose 4-phosphate + D-Fructose 6-phosphate <=> Sedoheptulose 7-phosphate + D-Glyceraldehyde 3-phosphate. Reaction R08575 (fsa), as in step 7 of module M00004.
(10) From the product of step 8: Sedoheptulose 1,7-bisphosphate <=> Sedoheptulose 7-phosphate. Reaction R01845. No gene is listed for this step.
(11) Sedoheptulose 7-phosphate + D-Glyceraldehyde 3-phosphate <=> D-Ribose 5-phosphate + D-Xylulose 5-phosphate. Reaction R01641 (tkt), as in step 6 of module M00004.
(12) D-Ribose 5-phosphate <=> D-Ribulose 5-phosphate. Reaction R01056 (rpiA), as in step 5 of module M00004.
(13) From the product of step 11: D-Xylulose 5-phosphate <=> D-Ribulose 5-phosphate. Reaction R01529 (JI735_27075), as in step 4 of module M00004.
(14) D-Ribulose 5-phosphate <=> D-Ribulose 1,5-bisphosphate. Reaction R01523. No gene is listed for this step.

De novo purine biosynthesis, PRPP + glutamine => IMP (module M00048, partly present):
(1) 5-Phospho-alpha-D-ribose 1-diphosphate + L-Glutamine <=> 5-Phosphoribosylamine. Reaction R01072. No gene is listed for this step.
(2) 5-Phosphoribosylamine <=> 5'-Phosphoribosylglycinamide. ATP + 5-Phosphoribosylamine + Glycine <=> ADP + Orthophosphate + 5'-Phosphoribosylglycinamide (R04144, EC 6.3.4.13). Catalysed by phosphoribosylamine---glycine ligase: purD (JI735_12395).
(3) 5'-Phosphoribosylglycinamide <=> 5'-Phosphoribosyl-N-formylglycinamide. 10-Formyltetrahydrofolate + 5'-Phosphoribosylglycinamide <=> Tetrahydrofolate + 5'-Phosphoribosyl-N-formylglycinamide (R04325, EC 2.1.2.2). Catalysed by phosphoribosylglycinamide formyltransferase 1: purN (JI735_12385). Alternatively: Formate + ATP + 5'-Phosphoribosylglycinamide <=> ADP + Orthophosphate + 5'-Phosphoribosyl-N-formylglycinamide (R06974, EC 6.3.1.21). Catalysed by phosphoribosylglycinamide formyltransferase 2: purT (JI735_29805).
(4) 5'-Phosphoribosyl-N-formylglycinamide <=> 2-(Formamido)-N1-(5'-phosphoribosyl)acetamidine. ATP + 5'-Phosphoribosyl-N-formylglycinamide + L-Glutamine + H2O <=> ADP + Orthophosphate + 2-(Formamido)-N1-(5'-phosphoribosyl)acetamidine + L-Glutamate (R04463, EC 6.3.5.3). Catalysed by phosphoribosylformylglycinamidine synthase subunit PurS: purS (JI735_12360); phosphoribosylformylglycinamidine synthase subunit PurQ / glutaminase: purQ (JI735_12365); phosphoribosylformylglycinamidine synthase subunit PurL: purL (JI735_12370).
(5) 2-(Formamido)-N1-(5'-phosphoribosyl)acetamidine <=> Aminoimidazole ribotide. ATP + 2-(Formamido)-N1-(5'-phosphoribosyl)acetamidine <=> ADP + Orthophosphate + Aminoimidazole ribotide (R04208, EC 6.3.3.1). Catalysed by phosphoribosylformylglycinamidine cyclo-ligase: JI735_12380.
(6) Aminoimidazole ribotide <=> 5-Carboxyamino-1-(5-phospho-D-ribosyl)imidazole. ATP + Aminoimidazole ribotide + HCO3- <=> ADP + Orthophosphate + 5-Carboxyamino-1-(5-phospho-D-ribosyl)imidazole (R07404, EC 6.3.4.18). Catalysed by 5-(carboxyamino)imidazole ribonucleotide synthase: purK (JI735_12345).
(7) 5-Carboxyamino-1-(5-phospho-D-ribosyl)imidazole <=> 1-(5-Phospho-D-ribosyl)-5-amino-4-imidazolecarboxylate (R07405, EC 5.4.99.18). Catalysed by 5-(carboxyamino)imidazole ribonucleotide mutase: purE (JI735_12340).
(8) 1-(5-Phospho-D-ribosyl)-5-amino-4-imidazolecarboxylate <=> 1-(5'-Phosphoribosyl)-5-amino-4-(N-succinocarboxamide)-imidazole. Reaction R04591. No gene is listed for this step.
(9) 1-(5'-Phosphoribosyl)-5-amino-4-(N-succinocarboxamide)-imidazole <=> 1-(5'-Phosphoribosyl)-5-amino-4-imidazolecarboxamide. 1-(5'-Phosphoribosyl)-5-amino-4-(N-succinocarboxamide)-imidazole <=> Fumarate + 1-(5'-Phosphoribosyl)-5-amino-4-imidazolecarboxamide (R04559, EC 4.3.2.2). Catalysed by adenylosuccinate lyase: purB.
(10) 1-(5'-Phosphoribosyl)-5-amino-4-imidazolecarboxamide <=> 1-(5'-Phosphoribosyl)-5-formamido-4-imidazolecarboxamide. 10-Formyltetrahydrofolate + 1-(5'-Phosphoribosyl)-5-amino-4-imidazolecarboxamide <=> Tetrahydrofolate + 1-(5'-Phosphoribosyl)-5-formamido-4-imidazolecarboxamide (R04560, EC 2.1.2.3). Catalysed by phosphoribosylaminoimidazolecarboxamide formyltransferase / IMP cyclohydrolase: purH (JI735_12390).
(11) 1-(5'-Phosphoribosyl)-5-formamido-4-imidazolecarboxamide <=> IMP. IMP + H2O <=> 1-(5'-Phosphoribosyl)-5-formamido-4-imidazolecarboxamide (R01127, EC 3.5.4.10). Catalysed by phosphoribosylaminoimidazolecarboxamide formyltransferase / IMP cyclohydrolase: purH.

Lysine biosynthesis, succinyl-DAP pathway, aspartate => lysine (module M00016, partly present):
(1) L-Aspartate <=> 4-Phospho-L-aspartate. Reaction R00480 (dapG, JI735_31230), as in step 1 of module M00527.
(2) 4-Phospho-L-aspartate <=> L-Aspartate 4-semialdehyde. Reaction R02291 (asd), as in step 2 of module M00527.
(3) L-Aspartate 4-semialdehyde <=> (2S,4S)-4-Hydroxy-2,3,4,5-tetrahydrodipicolinate. Reaction R10147 (dapA), as in step 3 of module M00527.
(4) (2S,4S)-4-Hydroxy-2,3,4,5-tetrahydrodipicolinate <=> 2,3,4,5-Tetrahydrodipicolinate. Reaction R04198 (JI735_30000), as in step 4 of module M00527. Alternatively: Reaction R04199 (JI735_30000), as in step 4 of module M00527.
(5) 2,3,4,5-Tetrahydrodipicolinate <=> N-Succinyl-2-L-amino-6-oxoheptanedioate. Reaction R04365. No gene is listed for this step.
(6) N-Succinyl-2-L-amino-6-oxoheptanedioate <=> N-Succinyl-LL-2,6-diaminoheptanedioate. N-Succinyl-LL-2,6-diaminoheptanedioate + 2-Oxoglutarate <=> N-Succinyl-2-L-amino-6-oxoheptanedioate + L-Glutamate (R04475, EC 2.6.1.17). Catalysed by acetylornithine/N-succinyldiaminopimelate aminotransferase: JI735_05995.
(7) N-Succinyl-LL-2,6-diaminoheptanedioate <=> LL-2,6-Diaminoheptanedioate. N-Succinyl-LL-2,6-diaminoheptanedioate + H2O <=> Succinate + LL-2,6-Diaminoheptanedioate (R02734, EC 3.5.1.18). Catalysed by succinyl-diaminopimelate desuccinylase: JI735_30850.
(8) LL-2,6-Diaminoheptanedioate <=> meso-2,6-Diaminoheptanedioate. Reaction R02735 (JI735_27180), as in step 6 of module M00527.
(9) meso-2,6-Diaminoheptanedioate <=> L-Lysine. Reaction R00451 (lysA), as in step 7 of module M00527.

Methionine biosynthesis, aspartate => homoserine => methionine (module M00017, partly present):
(1) L-Aspartate <=> 4-Phospho-L-aspartate. Reaction R00480 (dapG, JI735_31230), as in step 1 of module M00527.
(2) 4-Phospho-L-aspartate <=> L-Aspartate 4-semialdehyde. Reaction R02291 (asd), as in step 2 of module M00527.
(3) L-Aspartate 4-semialdehyde <=> L-Homoserine. Reaction R01773 (JI735_01770), as in step 3 of module M00018. Alternatively: Reaction R01775 (JI735_01770), as in step 3 of module M00018.
(4) L-Homoserine <=> O-Succinyl-L-homoserine. Succinyl-CoA + L-Homoserine <=> CoA + O-Succinyl-L-homoserine (R01777, EC 2.3.1.46). Catalysed by homoserine O-succinyltransferase/O-acetyltransferase: metA (JI735_18765).
(5) O-Succinyl-L-homoserine <=> L-Cystathionine. O-Succinyl-L-homoserine + L-Cysteine <=> L-Cystathionine + Succinate (R03260, EC 2.5.1.48). Catalysed by cystathionine gamma-synthase: JI735_18770.
(6) From the product of step 3: L-Homoserine <=> O-Phospho-L-homoserine. Reaction R01771 (JI735_01765, JI735_23385), as in step 4 of module M00018.
(7) O-Phospho-L-homoserine <=> L-Cystathionine. Reaction R13363. No gene is listed for this step.
(8) L-Cystathionine <=> L-Homocysteine. Reaction R01286. No gene is listed for this step.
(9) L-Homocysteine <=> L-Methionine. 5-Methyltetrahydrofolate + L-Homocysteine <=> Tetrahydrofolate + L-Methionine (R00946, EC 2.1.1.13). Catalysed by 5-methyltetrahydrofolate--homocysteine methyltransferase: metH (JI735_26240). Alternatively: 5-Methyltetrahydropteroyltri-L-glutamate + L-Homocysteine <=> Tetrahydropteroyltri-L-glutamate + L-Methionine (R04405, EC 2.1.1.14). Catalysed by 5-methyltetrahydropteroyltriglutamate--homocysteine methyltransferase: metE (JI735_31525).

Reductive citrate cycle (Arnon-Buchanan cycle) (module M00173, partly present):
(1) Acetyl-CoA <=> Pyruvate. 2 Reduced ferredoxin + Acetyl-CoA + CO2 + 2 H+ <=> 2 Oxidized ferredoxin + Pyruvate + CoA (R01196, EC 1.2.7.1). Catalysed by pyruvate ferredoxin oxidoreductase alpha subunit: JI735_26600; pyruvate ferredoxin oxidoreductase gamma subunit: JI735_26605.
(2) Pyruvate <=> Phosphoenolpyruvate. Reaction R00199 or R00206. No gene is listed for this step.
(3) Phosphoenolpyruvate <=> Oxaloacetate. Orthophosphate + Oxaloacetate <=> H2O + Phosphoenolpyruvate + CO2 (R00345, EC 4.1.1.31). Catalysed by phosphoenolpyruvate carboxylase: ppc (JI735_04985).
(4) Oxaloacetate <=> (S)-Malate. Reaction R00342 (mdh), as in step 10 of module M00009.
(5) (S)-Malate <=> Fumarate. Reaction R01082 (JI735_20540), as in step 9 of module M00009.
(6) Fumarate <=> Succinate. Reaction R02164 (sdhA, sdhB, JI735_03105), as in step 8 of module M00009.
(7) Succinate <=> Succinyl-CoA. Reaction R00405 (sucD, sucC), as in step 7 of module M00009.
(8) Succinyl-CoA <=> 2-Oxoglutarate. Reaction R01197. No gene is listed for this step.
(9) 2-Oxoglutarate <=> Isocitrate. Reaction R00267 (icd), as in step 3 of module M00009.
(10) Isocitrate <=> cis-Aconitate. Reaction R01900 (acnA), as in step 2 of module M00009.
(11) cis-Aconitate <=> Citrate. Reaction R01325 (acnA), as in step 2 of module M00009.
(12) Citrate <=> (3S)-Citryl-CoA. Reaction R01322. No gene is listed for this step.
(13) (3S)-Citryl-CoA <=> Oxaloacetate + Acetyl-CoA. Reaction R00354. No gene is listed for this step.

Cobalamin biosynthesis, anaerobic, uroporphyrinogen III => sirohydrochlorin => cobyrinate a,c-diamide (module M00924, partly present):
(1) Uroporphyrinogen III <=> Precorrin 2. 2 S-Adenosyl-L-methionine + Uroporphyrinogen III <=> 2 S-Adenosyl-L-homocysteine + Precorrin 2 (R03194, EC 2.1.1.107). Catalysed by uroporphyrin-III C-methyltransferase: cobA (JI735_24495).
(2) Precorrin 2 <=> Sirohydrochlorin. Precorrin 2 + NAD+ <=> Sirohydrochlorin + NADH + H+ (R03947, EC 1.3.1.76). Catalysed by precorrin-2 dehydrogenase: JI735_01995.
(3) Sirohydrochlorin <=> Cobalt-sirohydrochlorin. Sirohydrochlorin + Cobalt ion <=> Cobalt-sirohydrochlorin + 2 H+ (R05807, EC 4.99.1.3). Catalysed by sirohydrochlorin cobaltochelatase: JI735_18695.
(4) Cobalt-sirohydrochlorin <=> Cobalt-factor III. Cobalt-sirohydrochlorin + S-Adenosyl-L-methionine <=> Cobalt-factor III + S-Adenosyl-L-homocysteine (R05808, EC 2.1.1.151). Catalysed by precorrin-2/cobalt-factor-2 C20-methyltransferase: cobI (JI735_18720).
(5) Cobalt-factor III <=> Cobalt-precorrin 4. Reaction R11580. No gene is listed for this step.
(6) Cobalt-precorrin 4 <=> Cobalt-precorrin 5A. Cobalt-precorrin 4 + S-Adenosyl-L-methionine <=> Cobalt-precorrin 5A + S-Adenosyl-L-homocysteine (R05810, EC 2.1.1.271). Catalysed by precorrin-4/cobalt-precorrin-4 C11-methyltransferase: cobM (JI735_18725).
(7) Cobalt-precorrin 5A <=> Cobalt-precorrin 5B. Reaction R07772. No gene is listed for this step.
(8) Cobalt-precorrin 5B <=> Cobalt-precorrin 6. Cobalt-precorrin 5B + S-Adenosyl-L-methionine <=> Cobalt-precorrin 6 + S-Adenosyl-L-homocysteine (R07773, EC 2.1.1.195). Catalysed by cobalt-precorrin-5B (C1)-methyltransferase: JI735_18710.
(9) Cobalt-precorrin 6 <=> Cobalt-dihydro-precorrin 6. Cobalt-precorrin 6 + NADH + H+ <=> Cobalt-dihydro-precorrin 6 + NAD+ (R05812, EC 1.3.1.106). Catalysed by precorrin-6A/cobalt-precorrin-6A reductase: cobK (JI735_18700).
(10) Cobalt-dihydro-precorrin 6 <=> Cobalt-precorrin 7. Reaction R07774. No gene is listed for this step.
(11) Cobalt-precorrin 7 <=> Cobalt-precorrin 8. Reaction R07775. No gene is listed for this step.
(12) Cobalt-precorrin 8 <=> Cobyrinate (R05814, EC 5.4.99.60). Catalysed by precorrin-8X/cobalt-precorrin-8 methylmutase: JI735_18705.
(13) Cobyrinate <=> Cob(II)yrinate a,c diamide. Reaction R05815. No gene is listed for this step.

Thiamine biosynthesis, prokaryotes, AIR (+ DXP/tyrosine) => TMP/TPP (module M00127, partly present):
(1) Sulfur-carrier protein <=> Adenylyl-[sulfur-carrier protein]. Reaction R07459. No gene is listed for this step.
(2) Adenylyl-[sulfur-carrier protein] <=> Thiocarboxy-[sulfur-carrier protein]. [Enzyme]-S-sulfanylcysteine + Adenylyl-[sulfur-carrier protein] + Reduced acceptor <=> AMP + Thiocarboxy-[sulfur-carrier protein] + [Enzyme]-cysteine + Acceptor (R07461, EC 2.8.1.4). Catalysed by tRNA uracil 4-sulfurtransferase: thiI (JI735_00850).
(3) New starting compound: L-Tyrosine <=> Iminoglycine. L-Tyrosine + S-Adenosyl-L-methionine + Reduced acceptor <=> Iminoglycine + 4-Cresol + 5'-Deoxyadenosine + L-Methionine + Acceptor (R10246, EC 4.1.99.19). Catalysed by 2-iminoacetate synthase: thiH (JI735_20530), hydG (JI735_26695).
(4) 1-Deoxy-D-xylulose 5-phosphate + Iminoglycine + Thiocarboxy-[sulfur-carrier protein] <=> 2-[(2R,5Z)-2-Carboxy-4-methylthiazol-5(2H)-ylidene]ethyl phosphate. 1-Deoxy-D-xylulose 5-phosphate + Iminoglycine + Thiocarboxy-[sulfur-carrier protein] <=> 2-[(2R,5Z)-2-Carboxy-4-methylthiazol-5(2H)-ylidene]ethyl phosphate + Sulfur-carrier protein + 2 H2O (R10247, EC 2.8.1.10). Catalysed by thiazole synthase: JI735_20525.
(5) 2-[(2R,5Z)-2-Carboxy-4-methylthiazol-5(2H)-ylidene]ethyl phosphate <=> 2-(2-Carboxy-4-methylthiazol-5-yl)ethyl phosphate (R09977, EC 5.3.99.10). Catalysed by thiazole tautomerase (transcriptional regulator TenI): JI735_20515.
(6) New starting compound: Aminoimidazole ribotide <=> 4-Amino-2-methyl-5-(phosphooxymethyl)pyrimidine. Aminoimidazole ribotide + S-Adenosyl-L-methionine <=> 4-Amino-2-methyl-5-(phosphooxymethyl)pyrimidine + 5'-Deoxyadenosine + L-Methionine + Formate + CO (R03472, EC 4.1.99.17). Catalysed by phosphomethylpyrimidine synthase: thiC (JI735_09480).
(7) 4-Amino-2-methyl-5-(phosphooxymethyl)pyrimidine <=> 4-Amino-5-hydroxymethyl-2-methylpyrimidine diphosphate. Reaction R04509 (thiD), as in step 3 of module M00899.
(8) 4-Amino-5-hydroxymethyl-2-methylpyrimidine diphosphate + 2-(2-Carboxy-4-methylthiazol-5-yl)ethyl phosphate <=> Thiamin monophosphate. 4-Amino-5-hydroxymethyl-2-methylpyrimidine diphosphate + 2-(2-Carboxy-4-methylthiazol-5-yl)ethyl phosphate <=> Thiamin monophosphate + Diphosphate + CO2 (R10712, EC 2.5.1.3). Catalysed by thiamine-phosphate pyrophosphorylase: JI735_23055.
(9) Thiamin monophosphate <=> Thiamin diphosphate. Reaction R00617. No gene is listed for this step.

Heme biosynthesis, plants and bacteria, glutamate => heme (module M00121, partly present):
(1) L-Glutamate <=> L-Glutamyl-tRNA(Glu). Reaction R05578. No gene is listed for this step.
(2) L-Glutamyl-tRNA(Glu) <=> (S)-4-Amino-5-oxopentanoate. L-Glutamyl-tRNA(Glu) + NADPH + H+ <=> (S)-4-Amino-5-oxopentanoate + tRNA(Glu) + NADP+ (R04109, EC 1.2.1.70). Catalysed by glutamyl-tRNA reductase: JI735_02005.
(3) (S)-4-Amino-5-oxopentanoate <=> 5-Aminolevulinate. 5-Aminolevulinate <=> (S)-4-Amino-5-oxopentanoate (R02272, EC 5.4.3.8). Catalysed by glutamate-1-semialdehyde 2,1-aminomutase: JI735_12155.
(4) 5-Aminolevulinate <=> Porphobilinogen. 2 5-Aminolevulinate <=> Porphobilinogen + 2 H2O (R00036, EC 4.2.1.24). Catalysed by porphobilinogen synthase: hemB (JI735_01975).
(5) Porphobilinogen <=> Hydroxymethylbilane. 4 Porphobilinogen + H2O <=> Hydroxymethylbilane + 4 Ammonia (R00084, EC 2.5.1.61). Catalysed by hydroxymethylbilane synthase: hemC (JI735_01985).
(6) Hydroxymethylbilane <=> Uroporphyrinogen III. Hydroxymethylbilane <=> Uroporphyrinogen III + H2O (R03165, EC 4.2.1.75). Catalysed by uroporphyrinogen-III synthase: JI735_06690.
(7) Uroporphyrinogen III <=> Coproporphyrinogen III. Reaction R03197. No gene is listed for this step.
(8) Coproporphyrinogen III <=> Protoporphyrinogen IX. Coproporphyrinogen III + 2 S-Adenosyl-L-methionine <=> Protoporphyrinogen IX + 2 CO2 + 2 L-Methionine + 2 5'-Deoxyadenosine (R06895, EC 1.3.98.3). Catalysed by oxygen-independent coproporphyrinogen III oxidase: JI735_31615.
(9) Protoporphyrinogen IX <=> Protoporphyrin. Reaction R03222 or R09489 or R12605. No gene is listed for this step.
(10) Protoporphyrin <=> Heme. Protoporphyrin + Fe2+ <=> Heme + 2 H+ (R00310, EC 4.98.1.1). Catalysed by protoporphyrin/coproporphyrin ferrochelatase: hemH (JI735_16280), JI735_21575.

Heme biosynthesis, bacteria, glutamyl-tRNA => coproporphyrin III => heme (module M00926, partly present):
(1) L-Glutamyl-tRNA(Glu) <=> (S)-4-Amino-5-oxopentanoate. Reaction R04109 (JI735_02005), as in step 2 of module M00121.
(2) (S)-4-Amino-5-oxopentanoate <=> 5-Aminolevulinate. Reaction R02272 (JI735_12155), as in step 3 of module M00121.
(3) 5-Aminolevulinate <=> Porphobilinogen. Reaction R00036 (hemB), as in step 4 of module M00121.
(4) Porphobilinogen <=> Hydroxymethylbilane. Reaction R00084 (hemC), as in step 5 of module M00121.
(5) Hydroxymethylbilane <=> Uroporphyrinogen III. Reaction R03165 (JI735_06690), as in step 6 of module M00121.
(6) Uroporphyrinogen III <=> Coproporphyrinogen III. Reaction R03197. No gene is listed for this step.
(7) Coproporphyrinogen III <=> Coproporphyrin III. Reaction R04178. No gene is listed for this step.
(8) Coproporphyrin III <=> Fe-coproporphyrin III. Fe-coproporphyrin III + 2 H+ <=> Coproporphyrin III + Fe2+ (R11329, EC 4.99.1.9). Catalysed by protoporphyrin/coproporphyrin ferrochelatase: hemH, JI735_21575.
(9) Fe-coproporphyrin III <=> Heme. Fe-coproporphyrin III + 2 Hydrogen peroxide <=> Heme + 2 CO2 + 4 H2O (R11522, EC 1.3.98.5). Catalysed by hydrogen peroxide-dependent heme synthase: JI735_03165.

Riboflavin biosynthesis, fungi, GTP => riboflavin/FMN/FAD (module M00911, partly present):
(1) GTP <=> 2,5-Diamino-6-(5-phospho-D-ribosylamino)pyrimidin-4(3H)-one. GTP + 4 H2O <=> Formate + 2,5-Diamino-6-(5-phospho-D-ribosylamino)pyrimidin-4(3H)-one + 2 Orthophosphate (R00425, EC 3.5.4.25). Catalysed by GTP cyclohydrolase II: JI735_23670; 3,4-dihydroxy 2-butanone 4-phosphate synthase / GTP cyclohydrolase II: JI735_30465.
(2) 2,5-Diamino-6-(5-phospho-D-ribosylamino)pyrimidin-4(3H)-one => 2,5-Diamino-6-(5-phospho-D-ribitylamino)pyrimidin-4(3H)-one. 2,5-Diamino-6-(5-phospho-D-ribosylamino)pyrimidin-4(3H)-one + NADH + H+ <=> 2,5-Diamino-6-(5-phospho-D-ribitylamino)pyrimidin-4(3H)-one + NAD+ (R09375, EC 1.1.1.302). Catalysed by 2,5-diamino-6-(ribosylamino)-4(3H)-pyrimidinone 5'-phosphate reductase: JI735_32300. Alternatively: 2,5-Diamino-6-(5-phospho-D-ribosylamino)pyrimidin-4(3H)-one + NADPH + H+ <=> 2,5-Diamino-6-(5-phospho-D-ribitylamino)pyrimidin-4(3H)-one + NADP+ (R09376, EC 1.1.1.302). Catalysed by 2,5-diamino-6-(ribosylamino)-4(3H)-pyrimidinone 5'-phosphate reductase: JI735_32300.
(3) 2,5-Diamino-6-(5-phospho-D-ribitylamino)pyrimidin-4(3H)-one <=> 5-Amino-6-(5'-phospho-D-ribitylamino)uracil. Reaction R09377. No gene is listed for this step.
(4) 5-Amino-6-(5'-phospho-D-ribitylamino)uracil <=> 5-Amino-6-(1-D-ribitylamino)uracil. Reaction R07280. No gene is listed for this step.
(5) New starting compound: D-Ribulose 5-phosphate <=> L-3,4-Dihydroxybutan-2-one 4-phosphate. D-Ribulose 5-phosphate <=> L-3,4-Dihydroxybutan-2-one 4-phosphate + Formate (R07281, EC 4.1.99.12). Catalysed by 3,4-dihydroxy 2-butanone 4-phosphate synthase / GTP cyclohydrolase II: JI735_30465.
(6) 5-Amino-6-(1-D-ribitylamino)uracil + L-3,4-Dihydroxybutan-2-one 4-phosphate <=> 6,7-Dimethyl-8-(D-ribityl)lumazine. 5-Amino-6-(1-D-ribitylamino)uracil + L-3,4-Dihydroxybutan-2-one 4-phosphate <=> 6,7-Dimethyl-8-(D-ribityl)lumazine + 2 H2O + Orthophosphate (R04457, EC 2.5.1.78). Catalysed by 6,7-dimethyl-8-ribityllumazine synthase: JI735_30460.
(7) 6,7-Dimethyl-8-(D-ribityl)lumazine <=> Riboflavin. 2 6,7-Dimethyl-8-(D-ribityl)lumazine <=> Riboflavin + 5-Amino-6-(1-D-ribitylamino)uracil (R00066, EC 2.5.1.9). Catalysed by riboflavin synthase: JI735_30470.
(8) Riboflavin <=> FMN. ATP + Riboflavin <=> ADP + FMN (R00549, EC 2.7.1.26). Catalysed by riboflavin kinase / FMN adenylyltransferase: JI735_27880.
(9) FMN <=> FAD. ATP + FMN <=> Diphosphate + FAD (R00161, EC 2.7.7.2). Catalysed by riboflavin kinase / FMN adenylyltransferase: JI735_27880.

Tryptophan biosynthesis, chorismate => tryptophan (module M00023, partly present):
(1) Chorismate <=> Anthranilate. Chorismate + Ammonia <=> Anthranilate + Pyruvate + H2O (R00985, EC 4.1.3.27). Catalysed by anthranilate synthase component I: trpE (JI735_30125). Alternatively: Chorismate + L-Glutamine <=> Anthranilate + Pyruvate + L-Glutamate (R00986, EC 4.1.3.27). Catalysed by anthranilate synthase component I: trpE.
(2) Anthranilate <=> N-(5-Phospho-D-ribosyl)anthranilate. N-(5-Phospho-D-ribosyl)anthranilate + Diphosphate <=> Anthranilate + 5-Phospho-alpha-D-ribose 1-diphosphate (R01073, EC 2.4.2.18). Catalysed by anthranilate phosphoribosyltransferase: JI735_24475, trpD (JI735_30120).
(3) N-(5-Phospho-D-ribosyl)anthranilate <=> 1-(2-Carboxyphenylamino)-1-deoxy-D-ribulose 5-phosphate (R03509, EC 5.3.1.24). Catalysed by phosphoribosylanthranilate isomerase: JI735_30110.
(4) 1-(2-Carboxyphenylamino)-1-deoxy-D-ribulose 5-phosphate <=> Indoleglycerol phosphate. 1-(2-Carboxyphenylamino)-1-deoxy-D-ribulose 5-phosphate <=> Indoleglycerol phosphate + CO2 + H2O (R03508, EC 4.1.1.48). Catalysed by indole-3-glycerol phosphate synthase: trpC (JI735_30115).
(5) Indoleglycerol phosphate <=> L-Tryptophan. L-Serine + Indoleglycerol phosphate <=> L-Tryptophan + D-Glyceraldehyde 3-phosphate + H2O (R02722, EC 4.2.1.20). Catalysed by tryptophan synthase alpha chain: JI735_30100; tryptophan synthase beta chain: trpB (JI735_30105).

De novo pyrimidine biosynthesis, glutamine (+ PRPP) => UMP (module M00051, partly present):
(1) L-Glutamine <=> Carbamoyl phosphate. 2 ATP + L-Glutamine + HCO3- + H2O <=> 2 ADP + Orthophosphate + L-Glutamate + Carbamoyl phosphate (R00575, EC 6.3.5.5). Catalysed by carbamoyl-phosphate synthase large subunit: carB (JI735_00545).
(2) Carbamoyl phosphate <=> N-Carbamoyl-L-aspartate. Reaction R01397. No gene is listed for this step.
(3) N-Carbamoyl-L-aspartate <=> (S)-Dihydroorotate. (S)-Dihydroorotate + H2O <=> N-Carbamoyl-L-aspartate (R01993, EC 3.5.2.3). Catalysed by dihydroorotase: JI735_00555, JI735_04635.
(4) (S)-Dihydroorotate <=> Orotate. (S)-Dihydroorotate + Quinone <=> Orotate + Hydroquinone (R01868, EC 1.3.5.2). Catalysed by dihydroorotate dehydrogenase: JI735_21805. Alternatively: (S)-Dihydroorotate + NAD+ <=> Orotate + H+ + NADH (R01869, EC 1.3.1.14). Catalysed by dihydroorotate dehydrogenase electron transfer subunit: JI735_25960.
(5) Orotate + 5-Phospho-alpha-D-ribose 1-diphosphate <=> Orotidine 5'-phosphate. Orotidine 5'-phosphate + Diphosphate <=> Orotate + 5-Phospho-alpha-D-ribose 1-diphosphate (R01870, EC 2.4.2.10). Catalysed by orotate phosphoribosyltransferase: JI735_00535.
(6) Orotidine 5'-phosphate <=> UMP. Orotidine 5'-phosphate <=> UMP + CO2 (R00965, EC 4.1.1.23). Catalysed by orotidine-5'-phosphate decarboxylase: pyrF (JI735_00540).

Pimeloyl-ACP biosynthesis, BioC-BioH pathway, malonyl-ACP => pimeloyl-ACP (module M00572, partly present):
(1) Malonyl-[acyl-carrier protein] <=> Malonyl-[acp] methyl ester. Reaction R09543. No gene is listed for this step.
(2) Malonyl-[acp] methyl ester <=> 3-Ketoglutaryl-[acp] methyl ester. Malonyl-[acp] methyl ester + Malonyl-[acyl-carrier protein] <=> 3-Ketoglutaryl-[acp] methyl ester + CO2 + Acyl-carrier protein (R10115, EC 2.3.1.179). Catalysed by 3-oxoacyl-[acyl-carrier-protein] synthase II: fabF, JI735_34025.
(3) 3-Ketoglutaryl-[acp] methyl ester <=> 3-Hydroxyglutaryl-[acp] methyl ester. 3-Ketoglutaryl-[acp] methyl ester + NADPH + H+ <=> 3-Hydroxyglutaryl-[acp] methyl ester + NADP+ (R10116, EC 1.1.1.100). Catalysed by 3-oxoacyl-[acyl-carrier protein] reductase: JI735_06565, JI735_07270, JI735_08065, JI735_22465, JI735_22590, fabG, JI735_25140.
(4) 3-Hydroxyglutaryl-[acp] methyl ester <=> Enoylglutaryl-[acp] methyl ester. 3-Hydroxyglutaryl-[acp] methyl ester <=> Enoylglutaryl-[acp] methyl ester + H2O (R10117, EC 4.2.1.59). Catalysed by 3-hydroxyacyl-[acyl-carrier-protein] dehydratase: fabZ, JI735_20045.
(5) Enoylglutaryl-[acp] methyl ester <=> Glutaryl-[acp] methyl ester. Reaction R10118. No gene is listed for this step.
(6) Glutaryl-[acp] methyl ester <=> 3-Ketopimeloyl-[acp] methyl ester. Glutaryl-[acp] methyl ester + Malonyl-[acyl-carrier protein] <=> 3-Ketopimeloyl-[acp] methyl ester + CO2 + Acyl-carrier protein (R10119, EC 2.3.1.179). Catalysed by 3-oxoacyl-[acyl-carrier-protein] synthase II: fabF, JI735_34025.
(7) 3-Ketopimeloyl-[acp] methyl ester <=> 3-Hydroxypimeloyl-[acp] methyl ester. 3-Ketopimeloyl-[acp] methyl ester + NADPH + H+ <=> 3-Hydroxypimeloyl-[acp] methyl ester + NADP+ (R10120, EC 1.1.1.100). Catalysed by 3-oxoacyl-[acyl-carrier protein] reductase: JI735_06565, JI735_07270, JI735_08065, JI735_22465, JI735_22590, fabG, JI735_25140.
(8) 3-Hydroxypimeloyl-[acp] methyl ester <=> Enoylpimeloyl-[acp] methyl ester. 3-Hydroxypimeloyl-[acp] methyl ester <=> Enoylpimeloyl-[acp] methyl ester + H2O (R10121, EC 4.2.1.59). Catalysed by 3-hydroxyacyl-[acyl-carrier-protein] dehydratase: fabZ, JI735_20045.
(9) Enoylpimeloyl-[acp] methyl ester <=> Pimeloyl-[acyl-carrier protein] methyl ester. Reaction R10122. No gene is listed for this step.
(10) Pimeloyl-[acyl-carrier protein] methyl ester <=> Pimeloyl-[acyl-carrier protein]. Reaction R09725. No gene is listed for this step.

NAD biosynthesis, aspartate => quinolinate => NAD (module M00115, partly present):
(1) L-Aspartate <=> Iminoaspartate. L-Aspartate + Oxygen <=> Iminoaspartate + Hydrogen peroxide (R00481, EC 1.4.3.16). Catalysed by L-aspartate oxidase: nadB (JI735_08955).
(2) Iminoaspartate <=> Quinolinate. Reaction R04292. No gene is listed for this step.
(3) Quinolinate <=> Nicotinate D-ribonucleotide. Nicotinate D-ribonucleotide + Diphosphate + CO2 <=> Quinolinate + 5-Phospho-alpha-D-ribose 1-diphosphate (R03348, EC 2.4.2.19). Catalysed by nicotinate-nucleotide pyrophosphorylase (carboxylating): nadC (JI735_08960).
(4) Nicotinate D-ribonucleotide <=> Deamino-NAD+. ATP + Nicotinate D-ribonucleotide <=> Diphosphate + Deamino-NAD+ (R03005, EC 2.7.7.1, 2.7.7.18). Catalysed by nicotinate-nucleotide adenylyltransferase: JI735_17730; HTH-type transcriptional regulator, transcriptional repressor of NAD biosynthesis genes: JI735_08140.
(5) Deamino-NAD+ <=> NAD+. ATP + Deamino-NAD+ + Ammonia <=> AMP + Diphosphate + NAD+ (R00189, EC 6.3.1.5). Catalysed by NAD+ synthase: nadE (JI735_12000). Alternatively: ATP + Deamino-NAD+ + L-Glutamine + H2O <=> AMP + Diphosphate + NAD+ + L-Glutamate (R00257, EC 6.3.5.1). Catalysed by NAD+ synthase (glutamine-hydrolysing): JI735_31780.

Menaquinone biosynthesis, futalosine pathway (module M00930, partly present):
(1) Chorismate <=> 3-[(1-Carboxyvinyl)oxy]benzoate. Chorismate <=> 3-[(1-Carboxyvinyl)oxy]benzoate + H2O (R10666, EC 4.2.1.151). Catalysed by chorismate dehydratase: JI735_30165.
(2) 3-[(1-Carboxyvinyl)oxy]benzoate <=> 6-Amino-6-deoxyfutalosine. S-Adenosyl-L-methionine + 3-[(1-Carboxyvinyl)oxy]benzoate + H2O <=> 6-Amino-6-deoxyfutalosine + L-Methionine + HCO3- (R10667, EC 2.5.1.120). Catalysed by aminodeoxyfutalosine synthase: mqnE (JI735_03215).
(3) 6-Amino-6-deoxyfutalosine <=> Futalosine. Reaction R10695. No gene is listed for this step.
(4) Futalosine <=> Dehypoxanthine futalosine. Futalosine + H2O <=> Dehypoxanthine futalosine + Hypoxanthine (R08587, EC 3.2.2.26). Catalysed by futalosine hydrolase: JI735_07000.
(5) Dehypoxanthine futalosine <=> Cyclic dehypoxanthine futalosine. Dehypoxanthine futalosine + S-Adenosyl-L-methionine <=> Cyclic dehypoxanthine futalosine + 5'-Deoxyadenosine + L-Methionine (R08588, EC 1.21.98.1). Catalysed by cyclic dehypoxanthinyl futalosine synthase: mqnC (JI735_18775).
(6) Cyclic dehypoxanthine futalosine <=> 1,4-Dihydroxy-6-naphthoate. Cyclic dehypoxanthine futalosine <=> 1,4-Dihydroxy-6-naphthoate + Glycerone (R08589, EC 4.1.99.29). Catalysed by 5,8-dihydroxy-2-naphthoate synthase: JI735_07005.

Pyrimidine degradation, uracil => beta-alanine, thymine => 3-aminoisobutanoate (module M00046, partly present):
(1) Uracil <=> 5,6-Dihydrouracil. 5,6-Dihydrouracil + NAD+ <=> Uracil + NADH + H+ (R00977, EC 1.3.1.1). Catalysed by dihydropyrimidine dehydrogenase (NAD+) subunit PreT: JI735_06885; dihydropyrimidine dehydrogenase (NAD+) subunit PreA: preA (JI735_06880).
(2) 5,6-Dihydrouracil <=> 3-Ureidopropionate. Reaction R02269. No gene is listed for this step.
(3) 3-Ureidopropionate <=> beta-Alanine. 3-Ureidopropionate + H2O <=> beta-Alanine + CO2 + Ammonia (R00905, EC 3.5.1.6). Catalysed by beta-ureidopropionase / N-carbamoyl-L-amino-acid hydrolase: JI735_10190.
